One subsystem of AUG15_reduced_model_CF_ZeLa_P8_Bio145 (LewisLabUCSD/iCHO3K), a genome-scale metabolic model of an organism or community that the file does not name: 35 reactions and 45 genes.

reaction | equation | compartment | EC | gene rule | PMID
Galactosylceramide Sulfotransferase | d-galactosyl-n-acylsphingosine + 3'-phosphoadenosine 5'-phosphosulfate; (2r,3s,4r,5r)-5-(6-amino-9h-purin-9-yl)-4-hydroxy-2-({[(sulfonatooxy)phosphinato]oxy}methyl)oxolan-3-yl phosphate -> H+ + sulfatide galactocerebroside + adenosine 3',5'-bismonophosphate | lysosome | - | Gal3st1 | -
Galactosylceramidase | h2o + d-galactosyl-n-acylsphingosine -> d-glucose + n-acylsphingosine | lysosome | - | Galc | -
Beta-Galactoside Alpha-2, 3-Sialyltransferase | cmp-n-acetylneuraminate + gibberellin a1(1-) -> H+ + cmp c9h12n3o8p + gm1b | cytosol | - | LOC113830741 or St3gal4 or St3gal2 | -
HMR 0823 | cmp-n-acetylneuraminate + gm1b -> H+ + cmp c9h12n3o8p + n-acetylneuraminosyl-d-galactosyl-n-acetyl-d-galactosaminyl-(n-acetylneuraminosyl)-d-galactosyl-d-glucosylceramide dianion | cytosol | - | St6galnac5 or St6galnac4 or St6galnac6 or St6galnac3 | -
Beta-Galactosidase | h2o + gibberellin a1(1-) -> d-galactose + gibberellin a2 | cytosol | - | Lct or Glb1l or Glb1 | -
Lactosylceramide Alpha-2, 3-Sialyltransferase | cmp-n-acetylneuraminate + gibberellin a2 -> H+ + cmp c9h12n3o8p + n-acetyl-beta-d-galactosaminyl-(1->4)-[alpha-n-acetylneuraminosyl-(2->3)]-beta-d-galactosyl-beta-d-glucosyl-(1<->1)-ceramide anion | cytosol | - | LOC113836690 or St3gal5 | -
Beta-N-Acetylhexosaminidase | h2o + n-acetyl-beta-d-galactosaminyl-(1->4)-[alpha-n-acetylneuraminosyl-(2->3)]-beta-d-galactosyl-beta-d-glucosyl-(1<->1)-ceramide anion -> n-acetyl-d-galactosamine + alpha-n-acetylneuraminosyl-(2->3)-beta-d-galactosyl-(1->4)-beta-d-glucosylceramide(1-); gm3 | cytosol | - | LOC100756663 or LOC100756951 or LOC100766960 or Hexd or Hexa | -
Exo-Alpha-Sialidase | h2o + alpha-n-acetylneuraminosyl-(2->3)-beta-d-galactosyl-(1->4)-beta-d-glucosylceramide(1-); gm3 -> n-acetylneuraminate + galactosyl glucosyl ceramide | cytosol | - | Neu2 or Neu3 or Neu4 or Neu1 | -
Lactosylceramide Alpha-2, 3-Sialyltransferase | cmp-n-acetylneuraminate + galactosyl glucosyl ceramide -> H+ + cmp c9h12n3o8p + alpha-n-acetylneuraminosyl-(2->3)-beta-d-galactosyl-(1->4)-beta-d-glucosylceramide(1-); gm3 | cytosol | - | St3gal5 | -
(N-Acetylneuraminyl)-Galactosylglucosylceramide N-Acetylgalactosaminyltransferase | udp-n-acetyl-d-galactosamine + alpha-n-acetylneuraminosyl-(2->3)-beta-d-galactosyl-(1->4)-beta-d-glucosylceramide(1-); gm3 -> H+ + udp c9h11n2o12p2 + n-acetyl-beta-d-galactosaminyl-(1->4)-[alpha-n-acetylneuraminosyl-(2->3)]-beta-d-galactosyl-beta-d-glucosyl-(1<->1)-ceramide anion | cytosol | - | B4galnt1 | -
Alpha-N-Acetylneuraminate Alpha-2, 8-Sialyltransferase | cmp-n-acetylneuraminate + n-acetyl-beta-d-galactosaminyl-(1->4)-[alpha-n-acetylneuraminosyl-(2->3)]-beta-d-galactosyl-beta-d-glucosyl-(1<->1)-ceramide anion -> H+ + cmp c9h12n3o8p + gd2 | cytosol | - | St8sia1 | -
Ganglioside Galactosyltransferase | udpgalactose + gd2 -> H+ + udp c9h11n2o12p2 + gd1b | cytosol | - | B3galt4 or B3galt4 | -
Beta-Galactoside Alpha-2, 3-Sialyltransferase | cmp-n-acetylneuraminate + gd1b -> H+ + cmp c9h12n3o8p + gt1b | cytosol | - | LOC113830741 or St3gal4 or St3gal2 | -
HMR 0846 | cmp-n-acetylneuraminate + gt1b -> H+ + cmp c9h12n3o8p + gq1b | cytosol | - | St8sia5 | -
Exo-Alpha-Sialidase | h2o + gq1b -> n-acetylneuraminate + gt1b | cytosol | - | Neu2 or Neu3 or Neu1 | -
Alpha-N-Acetylneuraminate Alpha-2, 8-Sialyltransferase | cmp-n-acetylneuraminate + alpha-n-acetylneuraminosyl-(2->3)-beta-d-galactosyl-(1->4)-beta-d-glucosylceramide(1-); gm3 -> H+ + cmp c9h12n3o8p + gd3 | cytosol | - | St8sia1 | -
Lactosylceramide 1, 3-N-Acetyl-Beta-D-Glucosaminyltransferase | udp-n-acetyl-d-glucosamine + galactosyl glucosyl ceramide -> H+ + udp c9h11n2o12p2 + lactotriaosylceramide | cytosol | - | B3gnt5 | -
HMR 0875 | udpgalactose + lactotriaosylceramide -> H+ + udp c9h11n2o12p2 + paragloboside | cytosol | - | B4galt1 or B4galt2 or B4galt4 or B4galt3 | -
N-Acetyllactosaminide Beta-1, 3-N-Acetylglucosaminyltransferase | udp-n-acetyl-d-glucosamine + paragloboside -> H+ + udp c9h11n2o12p2 + nlc5cer | cytosol | - | B3gnt2 or B4gat1 or B3gnt4 or B3gnt3 | -
HMR 0890 | udpgalactose + nlc5cer -> H+ + udp c9h11n2o12p2 + nLc6Cer | cytosol | - | B4galt1 or B4galt2 or B4galt4 or B4galt3 | -
HMR_0898 | gdp-l-fucose + nLc6Cer -> H+ + gdp c10h12n5o11p2 + vi2fuc-nlc6 | cytosol | - | Fut1 or LOC113836307 | -
Fucosylgalactoside 3-Alpha-Galactosyltransferase | udpgalactose + vi2fuc-nlc6 -> H+ + udp c9h11n2o12p2 + (gal)4 (glc)1 (glcnac)2 (lfuc)1 (cer)1 (14) | cytosol | - | Abo or Abo | -
Lactosylceramide Alpha-2, 3-Sialyltransferase | cmp-n-acetylneuraminate + gibberellin a1(1-) -> H+ + cmp c9h12n3o8p + ganglioside gm1 | cytosol | - | St3gal5 | -
Beta-Galactosidase | h2o + ganglioside gm1 -> d-galactose + n-acetyl-beta-d-galactosaminyl-(1->4)-[alpha-n-acetylneuraminosyl-(2->3)]-beta-d-galactosyl-beta-d-glucosyl-(1<->1)-ceramide anion | cytosol | - | Lct or Glb1l or Glb1 | -
Beta-Galactoside Alpha-2, 3-Sialyltransferase | cmp-n-acetylneuraminate + ganglioside gm1 -> H+ + cmp c9h12n3o8p + n-acetylneuraminosyl-d-galactosyl-n-acetyl-d-galactosaminyl-(n-acetylneuraminosyl)-d-galactosyl-d-glucosylceramide dianion | cytosol | - | LOC113830741 or St3gal4 or St3gal2 | -
RE2677 | udpgalactose + n-acylsphingosine -> H+ + udp c9h11n2o12p2 + d-galactosyl-n-acylsphingosine | Golgi apparatus | - | LOC100757466 | -
Alpha-Galactosidase | h2o + trihexosyl ceramide -> d-galactose + galactosyl glucosyl ceramide | cytosol | - | Gla | -
Globotriaosylceramide 3-Beta-N-Acetylgalactosaminyltransferase | trihexosyl ceramide + udp-n-acetyl-d-galactosamine -> H+ + udp c9h11n2o12p2 + globoside | cytosol | - | B3galnt1 | -
Beta-N-Acetylhexosaminidase | h2o + globoside -> n-acetyl-d-galactosamine + trihexosyl ceramide | cytosol | - | LOC100756663 or LOC100756951 or LOC100766960 or Hexd or Hexa | -
Globoside Alpha-N-Acetylgalactosaminyltransferase | globoside + udp-n-acetyl-d-galactosamine -> H+ + udp c9h11n2o12p2 + n-acetyl-d-galactosaminyl-n-acetyl-d-galactosaminyl-1,3-d-galactosyl-1,4-d-galactosyl-1,4-d-glucosylceramide | cytosol | - | Gbgt1 | -
Alpha-N-Acetylgalactosaminidase | h2o + n-acetyl-d-galactosaminyl-n-acetyl-d-galactosaminyl-1,3-d-galactosyl-1,4-d-galactosyl-1,4-d-glucosylceramide -> n-acetyl-d-galactosamine + globoside | cytosol | - | Naga | -
Globotriaosylceramide 3-Beta-N-Acetylgalactosaminyltransferase | udp-n-acetyl-d-galactosamine + trihexosyl ceramide -> H+ + udp c9h11n2o12p2 + globoside | lysosome | - | B3galnt1 | -
Beta-N-Acetylhexosaminidase | h2o + globoside -> n-acetyl-d-galactosamine + trihexosyl ceramide | lysosome | - | LOC100756663 or LOC100756951 or LOC100766960 or Hexd or Hexa | -
HMR 0835 | gm2a + n-acetyl-beta-d-galactosaminyl-(1->4)-[alpha-n-acetylneuraminosyl-(2->3)]-beta-d-galactosyl-beta-d-glucosyl-(1<->1)-ceramide anion -> gm2a:gm2-ganglioside | lysosome | - | Gm2a | -
Beta-N-Acetylhexosaminidase | h2o + gm2a:gm2-ganglioside -> gm2a + n-acetyl-d-galactosamine + alpha-n-acetylneuraminosyl-(2->3)-beta-d-galactosyl-(1->4)-beta-d-glucosylceramide(1-); gm3 | lysosome | - | LOC100756663 or LOC100756951 or LOC100766960 or Hexd or Hexa | -

Genes: Gal3st1, Galc, Gla, B3galnt1, LOC100756663, LOC100756951, LOC100766960, Hexd, Hexa, Gbgt1, Naga, LOC113830741, St3gal4, St3gal2, Lct, Glb1l, Glb1, St3gal5, St6galnac5, St6galnac4, St6galnac6, St6galnac3, Neu2, Neu3, Neu4, Neu1, B4galnt1, Gm2a, St8sia1, B3galt4, St8sia5, LOC113836690, B3gnt5, B4galt1, B4galt2, B4galt4, B4galt3, B3gnt2, B4gat1, B3gnt4, B3gnt3, Fut1, LOC113836307, Abo, LOC100757466

Subsystem: GLYCOSPHINGOLIPID METABOLISM